AGORA 1.03 Streptococcus pleomorphus DSM 20574: Ubiquinone and other terpenoid-quinone biosynthesis
Organism: Streptococcus pleomorphus DSM 20574
3 reactions and 2 genes.

1. S-adenosylmethione:2-demthylmenaquinone methyltransferase (menaquinone 8)
   2-Demethylmenaquinone 8 + S-Adenosyl-L-methionine <-> S-Adenosyl-L-homocysteine + H+ + Menaquinone 8  (cytosol)
   Genes: g.207294.CDS.296

2. 2-heptaprenyl-1,4-naphthoquinone methyltransferase (EC 2.1.1.163)
   S-Adenosyl-L-methionine + Demethylphylloquinone <-> S-Adenosyl-L-homocysteine + H+ + phylloquinone  (cytosol)
   Genes: g.207294.CDS.296

3. R04987
   2-Octaprenylphenol + H+ + NADPH + O2 -> 2-Octaprenyl-6-hydroxyphenol + H2O + NADP+  (cytosol)
   Genes: g.207294.CDS.1678